Biosynthesis of cofactors - Asticcacaulis excentricus
KEGG pathway aex01240
Organism: Asticcacaulis excentricus (Prokaryotes > Bacteria > Alphaproteobacteria > Asticcacaulis)
Derived from the reference map by orthology, which does not show that the pathway is active here.
Class: Pathway map

## Tetrahydrofolate biosynthesis, GTP => THF (module M00126, complete in this genome)
Step 1: GTP => Formamidopyrimidine nucleoside triphosphate. GTP + H2O <=> Formamidopyrimidine nucleoside triphosphate (R00428, EC 3.5.4.16). Catalysed by GTP cyclohydrolase IA: Astex_1764.
Step 2: Formamidopyrimidine nucleoside triphosphate => 2,5-Diaminopyrimidine nucleoside triphosphate. Formamidopyrimidine nucleoside triphosphate + H2O <=> 2,5-Diaminopyrimidine nucleoside triphosphate + Formate (R05046, EC 3.5.4.16). Catalysed by GTP cyclohydrolase IA: Astex_1764.
Step 3: 2,5-Diaminopyrimidine nucleoside triphosphate <=> 2,5-Diamino-6-(5'-triphosphoryl-3',4'-trihydroxy-2'-oxopentyl)-amino-4-oxopyrimidine (R05048, EC 3.5.4.16). Catalysed by GTP cyclohydrolase IA: Astex_1764.
Step 4: 2,5-Diamino-6-(5'-triphosphoryl-3',4'-trihydroxy-2'-oxopentyl)-amino-4-oxopyrimidine => 7,8-Dihydroneopterin 3'-triphosphate. 7,8-Dihydroneopterin 3'-triphosphate + H2O <=> 2,5-Diamino-6-(5'-triphosphoryl-3',4'-trihydroxy-2'-oxopentyl)-amino-4-oxopyrimidine (R04639, EC 3.5.4.16). Catalysed by GTP cyclohydrolase IA: Astex_1764.
Step 5: 7,8-Dihydroneopterin 3'-triphosphate => Dihydroneopterin phosphate. Reaction R04638. No gene is listed for this step.
Step 6: Dihydroneopterin phosphate => 7,8-Dihydroneopterin. Reaction R04621. No gene is listed for this step.
  Alternative to steps 5-6: 7,8-Dihydroneopterin 3'-triphosphate => 7,8-Dihydroneopterin. 7,8-Dihydroneopterin 3'-triphosphate + 3 H2O <=> 7,8-Dihydroneopterin + 3 Orthophosphate (R04620, EC 3.1.3.1). Catalysed by alkaline phosphatase: Astex_0376, Astex_3526; alkaline phosphatase D: Astex_0541, Astex_0791, Astex_1033.
Step 7: 7,8-Dihydroneopterin => 6-(Hydroxymethyl)-7,8-dihydropterin. 7,8-Dihydroneopterin <=> Glycolaldehyde + 6-(Hydroxymethyl)-7,8-dihydropterin (R03504, EC 4.1.2.25). Catalysed by 7,8-dihydroneopterin aldolase/epimerase/oxygenase: Astex_0676.
Step 8: 6-(Hydroxymethyl)-7,8-dihydropterin => 6-Hydroxymethyl-7,8-dihydropterin diphosphate. ATP + 6-(Hydroxymethyl)-7,8-dihydropterin <=> AMP + 6-Hydroxymethyl-7,8-dihydropterin diphosphate (R03503, EC 2.7.6.3). Catalysed by 2-amino-4-hydroxy-6-hydroxymethyldihydropteridine diphosphokinase: Astex_2969.
Step 9: From the product of step 7: 6-(Hydroxymethyl)-7,8-dihydropterin => Dihydropteroate. 6-(Hydroxymethyl)-7,8-dihydropterin + 4-Aminobenzoate <=> Dihydropteroate + H2O (R03066, EC 2.5.1.15). Catalysed by dihydropteroate synthase: Astex_1779.
Step 10: From the product of step 8: 6-Hydroxymethyl-7,8-dihydropterin diphosphate => Dihydropteroate. 6-Hydroxymethyl-7,8-dihydropterin diphosphate + 4-Aminobenzoate <=> Diphosphate + Dihydropteroate (R03067, EC 2.5.1.15). Catalysed by dihydropteroate synthase: Astex_1779.
Step 11: Dihydropteroate => Dihydrofolate. ATP + Dihydropteroate + L-Glutamate <=> ADP + Orthophosphate + Dihydrofolate (R02237, EC 6.3.2.12, 6.3.2.17). Catalysed by dihydrofolate synthase / folylpolyglutamate synthase: Astex_2356.
Step 12: Dihydrofolate <=> Tetrahydrofolate. Tetrahydrofolate + NAD+ <=> Dihydrofolate + NADH + H+ (R00936, EC 1.5.1.3). Catalysed by dihydrofolate reductase: Astex_1733. Alternatively: Tetrahydrofolate + NADP+ <=> Dihydrofolate + NADPH + H+ (R00939, EC 1.5.1.3). Catalysed by dihydrofolate reductase: Astex_1733.

## Pyrimidine ribonucleotide biosynthesis, UMP => UDP/UTP,CDP/CTP (module M00052, complete in this genome)
Step 1: UMP <=> UDP. ATP + UMP <=> ADP + UDP (R00158, EC 2.7.4.22). Catalysed by uridylate kinase: Astex_2845.
Step 2: UDP <=> UTP. ATP + UDP <=> ADP + UTP (R00156, EC 2.7.4.6). Catalysed by nucleoside-diphosphate kinase: Astex_3023.
Step 3: UTP => CTP. ATP + UTP + Ammonia <=> ADP + Orthophosphate + CTP (R00571, EC 6.3.4.2). Catalysed by CTP synthase: Astex_2895. Alternatively: ATP + UTP + L-Glutamine + H2O <=> ADP + Orthophosphate + CTP + L-Glutamate (R00573, EC 6.3.4.2). Catalysed by CTP synthase: Astex_2895.
Step 4: CTP <=> CDP. ATP + CDP <=> ADP + CTP (R00570, EC 2.7.4.6). Catalysed by nucleoside-diphosphate kinase: Astex_3023.

## NAD biosynthesis, aspartate => quinolinate => NAD (module M00115, complete in this genome)
Step 1: L-Aspartate => Iminoaspartate. L-Aspartate + Oxygen <=> Iminoaspartate + Hydrogen peroxide (R00481, EC 1.4.3.16). Catalysed by L-aspartate oxidase: Astex_0858.
Step 2: Iminoaspartate => Quinolinate. Quinolinate + 2 H2O + Orthophosphate <=> Iminoaspartate + Glycerone phosphate (R04292, EC 2.5.1.72). Catalysed by quinolinate synthase: Astex_0860.
Step 3: Quinolinate => Nicotinate D-ribonucleotide. Nicotinate D-ribonucleotide + Diphosphate + CO2 <=> Quinolinate + 5-Phospho-alpha-D-ribose 1-diphosphate (R03348, EC 2.4.2.19). Catalysed by nicotinate-nucleotide pyrophosphorylase (carboxylating): Astex_0857.
Step 4: Nicotinate D-ribonucleotide => Deamino-NAD+. ATP + Nicotinate D-ribonucleotide <=> Diphosphate + Deamino-NAD+ (R03005, EC 2.7.7.18). Catalysed by nicotinate-nucleotide adenylyltransferase: Astex_0399.
Step 5: Deamino-NAD+ => NAD+. ATP + Deamino-NAD+ + L-Glutamine + H2O <=> AMP + Diphosphate + NAD+ + L-Glutamate (R00257, EC 6.3.5.1). Catalysed by NAD+ synthase (glutamine-hydrolysing): Astex_2306.

## Pantothenate biosynthesis, valine/L-aspartate => pantothenate (module M00119, complete in this genome)
Step 1: L-Valine <=> 3-Methyl-2-oxobutanoic acid. L-Valine + 2-Oxoglutarate <=> 3-Methyl-2-oxobutanoic acid + L-Glutamate (R01214, EC 2.6.1.42). Catalysed by branched-chain amino acid aminotransferase: Astex_0710.
Step 2: 3-Methyl-2-oxobutanoic acid => 2-Dehydropantoate. 5,10-Methylenetetrahydrofolate + 3-Methyl-2-oxobutanoic acid + H2O <=> Tetrahydrofolate + 2-Dehydropantoate (R01226, EC 2.1.2.11). Catalysed by 3-methyl-2-oxobutanoate hydroxymethyltransferase: Astex_2695.
Step 3: 2-Dehydropantoate => (R)-Pantoate. (R)-Pantoate + NADP+ <=> 2-Dehydropantoate + NADPH + H+ (R02472, EC 1.1.1.169). Catalysed by 2-dehydropantoate 2-reductase: Astex_0802.
Step 4: New starting compound: L-Aspartate => beta-Alanine. L-Aspartate <=> beta-Alanine + CO2 (R00489, EC 4.1.1.11). Catalysed by aspartate 1-decarboxylase: Astex_0286.
Step 5: (R)-Pantoate + beta-Alanine => Pantothenate. ATP + (R)-Pantoate + beta-Alanine <=> AMP + Diphosphate + Pantothenate (R02473, EC 6.3.2.1). Catalysed by pantoate--beta-alanine ligase: Astex_1497.

## Coenzyme A biosynthesis, pantothenate => CoA (module M00120, complete in this genome)
Step 1: Pantothenate => D-4'-Phosphopantothenate. ATP + Pantothenate <=> ADP + D-4'-Phosphopantothenate (R03018, EC 2.7.1.33). Catalysed by type III pantothenate kinase: Astex_2819.
Step 2: D-4'-Phosphopantothenate => (R)-4'-Phosphopantothenoyl-L-cysteine. CTP + D-4'-Phosphopantothenate + L-Cysteine <=> CMP + Diphosphate + (R)-4'-Phosphopantothenoyl-L-cysteine (R04231, EC 6.3.2.5). Catalysed by phosphopantothenoylcysteine decarboxylase / phosphopantothenate---cysteine ligase: Astex_0061.
Step 3: (R)-4'-Phosphopantothenoyl-L-cysteine => Pantetheine 4'-phosphate. (R)-4'-Phosphopantothenoyl-L-cysteine <=> Pantetheine 4'-phosphate + CO2 (R03269, EC 4.1.1.36). Catalysed by phosphopantothenoylcysteine decarboxylase / phosphopantothenate---cysteine ligase: Astex_0061.
Step 4: Pantetheine 4'-phosphate => Dephospho-CoA. ATP + Pantetheine 4'-phosphate <=> Diphosphate + Dephospho-CoA (R03035, EC 2.7.7.3). Catalysed by pantetheine-phosphate adenylyltransferase: Astex_3100.
Step 5: Dephospho-CoA => CoA. ATP + Dephospho-CoA <=> ADP + CoA (R00130, EC 2.7.1.24). Catalysed by dephospho-CoA kinase: Astex_0151.

## Molybdenum cofactor biosynthesis, GTP => molybdenum cofactor (module M00880, complete in this genome)
Step 1: GTP => (8S)-3',8-Cyclo-7,8-dihydroguanosine 5'-triphosphate. GTP + S-Adenosyl-L-methionine + Reduced acceptor <=> (8S)-3',8-Cyclo-7,8-dihydroguanosine 5'-triphosphate + 5'-Deoxyadenosine + L-Methionine + Acceptor (R09394, EC 4.1.99.22). Catalysed by GTP 3',8-cyclase: Astex_0389.
Step 2: (8S)-3',8-Cyclo-7,8-dihydroguanosine 5'-triphosphate => Precursor Z. (8S)-3',8-Cyclo-7,8-dihydroguanosine 5'-triphosphate + H2O <=> Precursor Z + Diphosphate (R11372, EC 4.6.1.17). Catalysed by cyclic pyranopterin monophosphate synthase: Astex_0929.
Step 3: Precursor Z => Molybdopterin. Precursor Z + 2 Thiocarboxy-[sulfur-carrier protein] <=> Molybdopterin + 2 Sulfur-carrier protein (R09395, EC 2.8.1.12). Catalysed by molybdopterin synthase catalytic subunit: Astex_0928.
Step 4: Molybdopterin => Adenylated molybdopterin. ATP + Molybdopterin <=> Diphosphate + Adenylated molybdopterin (R09726, EC 2.7.7.75). Catalysed by molybdopterin adenylyltransferase: Astex_0388.
Step 5: Adenylated molybdopterin => Molybdoenzyme molybdenum cofactor. Adenylated molybdopterin + Molybdate <=> Molybdoenzyme molybdenum cofactor + AMP + H2O (R09735, EC 2.10.1.1). Catalysed by molybdopterin molybdotransferase: Astex_0387.

## Adenine ribonucleotide biosynthesis, IMP => ADP,ATP (module M00049, complete in this genome)
Step 1: IMP => N6-(1,2-Dicarboxyethyl)-AMP. GTP + IMP + L-Aspartate <=> GDP + Orthophosphate + N6-(1,2-Dicarboxyethyl)-AMP (R01135, EC 6.3.4.4). Catalysed by adenylosuccinate synthase: Astex_1771.
Step 2: N6-(1,2-Dicarboxyethyl)-AMP => AMP. N6-(1,2-Dicarboxyethyl)-AMP <=> Fumarate + AMP (R01083, EC 4.3.2.2). Catalysed by adenylosuccinate lyase: Astex_3063.
Step 3: AMP => ADP. ATP + AMP <=> 2 ADP (R00127, EC 2.7.4.3). Catalysed by adenylate kinase: Astex_0966, Astex_1487.
Step 4: ADP => ATP. ATP + NDP <=> ADP + Nucleoside triphosphate (R00331, EC 2.7.4.6). Catalysed by nucleoside-diphosphate kinase: Astex_3023.

## Lipoic acid biosynthesis, plants and bacteria, octanoyl-ACP => dihydrolipoyl-E2/H (module M00881, complete in this genome)
Step 1: Octanoyl-[acp] => [Lipoyl-carrier protein E2]-N6-octanoyl-L-lysine. Octanoyl-[acp] + Lipoyl-carrier protein E2 <=> [Lipoyl-carrier protein E2]-N6-octanoyl-L-lysine + Acyl-carrier protein (R12427, EC 2.3.1.181). Catalysed by lipoyl(octanoyl) transferase: Astex_1392.
Step 2: [Lipoyl-carrier protein E2]-N6-octanoyl-L-lysine => Enzyme N6-(dihydrolipoyl)lysine. [Lipoyl-carrier protein E2]-N6-octanoyl-L-lysine + [Fe-S] cluster scaffold protein carrying a [4Fe-4S]2+ cluster + 2 S-Adenosyl-L-methionine + 2 Reduced [2Fe-2S] ferredoxin + 8 H+ <=> Enzyme N6-(dihydrolipoyl)lysine + [Fe-S] cluster scaffold protein + 2 Hydrogen sulfide + 4 Fe2+ + 2 L-Methionine + 2 5'-Deoxyadenosine + 2 Oxidized [2Fe-2S] ferredoxin (R12423, EC 2.8.1.8). Catalysed by lipoyl synthase: Astex_2911.
Step 3: From the substrate of step 1: Octanoyl-[acp] => [Glycine cleavage system H]-N6-octanoyl-L-lysine. Octanoyl-[acp] + Glycine cleavage system H <=> [Glycine cleavage system H]-N6-octanoyl-L-lysine + Acyl-carrier protein (R12428, EC 2.3.1.181). Catalysed by lipoyl(octanoyl) transferase: Astex_1392.
Step 4: [Glycine cleavage system H]-N6-octanoyl-L-lysine => Dihydrolipoylprotein. [Glycine cleavage system H]-N6-octanoyl-L-lysine + [Fe-S] cluster scaffold protein carrying a [4Fe-4S]2+ cluster + 2 S-Adenosyl-L-methionine + 2 Reduced [2Fe-2S] ferredoxin + 8 H+ <=> Dihydrolipoylprotein + [Fe-S] cluster scaffold protein + 2 Hydrogen sulfide + 4 Fe2+ + 2 L-Methionine + 2 5'-Deoxyadenosine + 2 Oxidized [2Fe-2S] ferredoxin (R12424, EC 2.8.1.8). Catalysed by lipoyl synthase: Astex_2911.

## Glutathione biosynthesis, glutamate => glutathione (module M00118, complete in this genome)
Step 1: L-Glutamate => gamma-L-Glutamyl-L-cysteine. ATP + L-Glutamate + L-Cysteine <=> ADP + Orthophosphate + gamma-L-Glutamyl-L-cysteine (R00894, EC 6.3.2.2). Catalysed by glutamate---cysteine ligase: Astex_2611.
Step 2: gamma-L-Glutamyl-L-cysteine => Glutathione. ATP + gamma-L-Glutamyl-L-cysteine + Glycine <=> ADP + Orthophosphate + Glutathione (R00497, EC 6.3.2.3). Catalysed by glutathione synthase: Astex_0043.

## Heme biosynthesis, plants and bacteria, glutamate => heme (module M00121, partly present)
Step 1: L-Glutamate => L-Glutamyl-tRNA(Glu). tRNA(Glu) + L-Glutamate + ATP <=> L-Glutamyl-tRNA(Glu) + Diphosphate + AMP (R05578, EC 6.1.1.17). Catalysed by glutamyl-tRNA synthetase: Astex_0579.
Step 2: L-Glutamyl-tRNA(Glu) => (S)-4-Amino-5-oxopentanoate. Reaction R04109. No gene is listed for this step.
Step 3: (S)-4-Amino-5-oxopentanoate => 5-Aminolevulinate. 5-Aminolevulinate <=> (S)-4-Amino-5-oxopentanoate (R02272, EC 5.4.3.8). Catalysed by glutamate-1-semialdehyde 2,1-aminomutase: Astex_1792.
Step 4: 5-Aminolevulinate => Porphobilinogen. 2 5-Aminolevulinate <=> Porphobilinogen + 2 H2O (R00036, EC 4.2.1.24). Catalysed by porphobilinogen synthase: Astex_2949.
Step 5: Porphobilinogen => Hydroxymethylbilane. 4 Porphobilinogen + H2O <=> Hydroxymethylbilane + 4 Ammonia (R00084, EC 2.5.1.61). Catalysed by hydroxymethylbilane synthase: Astex_0745.
Step 6: Hydroxymethylbilane => Uroporphyrinogen III. Hydroxymethylbilane <=> Uroporphyrinogen III + H2O (R03165, EC 4.2.1.75). Catalysed by uroporphyrinogen-III synthase: Astex_0744.
Step 7: Uroporphyrinogen III => Coproporphyrinogen III. Uroporphyrinogen III <=> Coproporphyrinogen III + 4 CO2 (R03197, EC 4.1.1.37). Catalysed by uroporphyrinogen decarboxylase: Astex_0146.
Step 8: Coproporphyrinogen III => Protoporphyrinogen IX. Coproporphyrinogen III + Oxygen <=> Protoporphyrinogen IX + 2 CO2 + 2 H2O (R03220, EC 1.3.3.3). Catalysed by coproporphyrinogen III oxidase: Astex_1139. Alternatively: Coproporphyrinogen III + 2 S-Adenosyl-L-methionine <=> Protoporphyrinogen IX + 2 CO2 + 2 L-Methionine + 2 5'-Deoxyadenosine (R06895, EC 1.3.98.3). Catalysed by oxygen-independent coproporphyrinogen III oxidase: Astex_1452.
Step 9: Protoporphyrinogen IX => Protoporphyrin. Protoporphyrinogen IX + 3 Acceptor <=> Protoporphyrin + 3 Reduced acceptor (R12605, EC 1.3.99.-). Catalysed by protoporphyrinogen IX oxidase: Astex_0144.
Step 10: Protoporphyrin => Heme. Protoporphyrin + Fe2+ <=> Heme + 2 H+ (R00310, EC 4.98.1.1). Catalysed by protoporphyrin/coproporphyrin ferrochelatase: Astex_0145.

## Riboflavin biosynthesis, plants and bacteria, GTP => riboflavin/FMN/FAD (module M00125, partly present)
Step 1: GTP => 2,5-Diamino-6-(5-phospho-D-ribosylamino)pyrimidin-4(3H)-one. GTP + 4 H2O <=> Formate + 2,5-Diamino-6-(5-phospho-D-ribosylamino)pyrimidin-4(3H)-one + 2 Orthophosphate (R00425, EC 3.5.4.25). Catalysed by 3,4-dihydroxy 2-butanone 4-phosphate synthase / GTP cyclohydrolase II: Astex_2939.
Step 2: 2,5-Diamino-6-(5-phospho-D-ribosylamino)pyrimidin-4(3H)-one => 5-Amino-6-(5'-phosphoribosylamino)uracil. 2,5-Diamino-6-(5-phospho-D-ribosylamino)pyrimidin-4(3H)-one + H2O <=> 5-Amino-6-(5'-phosphoribosylamino)uracil + Ammonia (R03459, EC 3.5.4.26). Catalysed by diaminohydroxyphosphoribosylaminopyrimidine deaminase / 5-amino-6-(5-phosphoribosylamino)uracil reductase: Astex_2941.
Step 3: 5-Amino-6-(5'-phosphoribosylamino)uracil => 5-Amino-6-(5'-phospho-D-ribitylamino)uracil. 5-Amino-6-(5'-phospho-D-ribitylamino)uracil + NADP+ <=> 5-Amino-6-(5'-phosphoribosylamino)uracil + NADPH + H+ (R03458, EC 1.1.1.193). Catalysed by diaminohydroxyphosphoribosylaminopyrimidine deaminase / 5-amino-6-(5-phosphoribosylamino)uracil reductase: Astex_2941.
Step 4: 5-Amino-6-(5'-phospho-D-ribitylamino)uracil => 5-Amino-6-(1-D-ribitylamino)uracil. Reaction R07280. No gene is listed for this step.
Step 5: New starting compound: D-Ribulose 5-phosphate => L-3,4-Dihydroxybutan-2-one 4-phosphate. D-Ribulose 5-phosphate <=> L-3,4-Dihydroxybutan-2-one 4-phosphate + Formate (R07281, EC 4.1.99.12). Catalysed by 3,4-dihydroxy 2-butanone 4-phosphate synthase / GTP cyclohydrolase II: Astex_2939.
Step 6: 5-Amino-6-(1-D-ribitylamino)uracil + L-3,4-Dihydroxybutan-2-one 4-phosphate => 6,7-Dimethyl-8-(D-ribityl)lumazine. 5-Amino-6-(1-D-ribitylamino)uracil + L-3,4-Dihydroxybutan-2-one 4-phosphate <=> 6,7-Dimethyl-8-(D-ribityl)lumazine + 2 H2O + Orthophosphate (R04457, EC 2.5.1.78). Catalysed by 6,7-dimethyl-8-ribityllumazine synthase: Astex_2938.
Step 7: 6,7-Dimethyl-8-(D-ribityl)lumazine => Riboflavin. 2 6,7-Dimethyl-8-(D-ribityl)lumazine <=> Riboflavin + 5-Amino-6-(1-D-ribitylamino)uracil (R00066, EC 2.5.1.9). Catalysed by riboflavin synthase: Astex_2940.
Step 8: Riboflavin => FMN. ATP + Riboflavin <=> ADP + FMN (R00549, EC 2.7.1.26). Catalysed by riboflavin kinase / FMN adenylyltransferase: Astex_3492.
Step 9: FMN => FAD. ATP + FMN <=> Diphosphate + FAD (R00161, EC 2.7.7.2). Catalysed by riboflavin kinase / FMN adenylyltransferase: Astex_3492.

## Pimeloyl-ACP biosynthesis, BioC-BioH pathway, malonyl-ACP => pimeloyl-ACP (module M00572, partly present)
Step 1: Malonyl-[acyl-carrier protein] => Malonyl-[acp] methyl ester. Reaction R09543. No gene is listed for this step.
Step 2: Malonyl-[acp] methyl ester => 3-Ketoglutaryl-[acp] methyl ester. Malonyl-[acp] methyl ester + Malonyl-[acyl-carrier protein] <=> 3-Ketoglutaryl-[acp] methyl ester + CO2 + Acyl-carrier protein (R10115, EC 2.3.1.179, 2.3.1.41). Catalysed by 3-oxoacyl-[acyl-carrier-protein] synthase I: Astex_0782; 3-oxoacyl-[acyl-carrier-protein] synthase II: Astex_2790.
Step 3: 3-Ketoglutaryl-[acp] methyl ester => 3-Hydroxyglutaryl-[acp] methyl ester. 3-Ketoglutaryl-[acp] methyl ester + NADPH + H+ <=> 3-Hydroxyglutaryl-[acp] methyl ester + NADP+ (R10116, EC 1.1.1.100). Catalysed by 3-oxoacyl-[acyl-carrier protein] reductase: Astex_1931, Astex_2142, Astex_2788.
Step 4: 3-Hydroxyglutaryl-[acp] methyl ester => Enoylglutaryl-[acp] methyl ester. 3-Hydroxyglutaryl-[acp] methyl ester <=> Enoylglutaryl-[acp] methyl ester + H2O (R10117, EC 4.2.1.59). Catalysed by 3-hydroxyacyl-[acyl-carrier-protein] dehydratase: Astex_2854.
Step 5: Enoylglutaryl-[acp] methyl ester => Glutaryl-[acp] methyl ester. Enoylglutaryl-[acp] methyl ester + NADPH + H+ <=> Glutaryl-[acp] methyl ester + NADP+ (R10118, EC 1.3.1.10). Catalysed by enoyl-[acyl-carrier protein] reductase I: Astex_0783.
Step 6: Glutaryl-[acp] methyl ester => 3-Ketopimeloyl-[acp] methyl ester. Glutaryl-[acp] methyl ester + Malonyl-[acyl-carrier protein] <=> 3-Ketopimeloyl-[acp] methyl ester + CO2 + Acyl-carrier protein (R10119, EC 2.3.1.179, 2.3.1.41). Catalysed by 3-oxoacyl-[acyl-carrier-protein] synthase I: Astex_0782; 3-oxoacyl-[acyl-carrier-protein] synthase II: Astex_2790.
Step 7: 3-Ketopimeloyl-[acp] methyl ester => 3-Hydroxypimeloyl-[acp] methyl ester. 3-Ketopimeloyl-[acp] methyl ester + NADPH + H+ <=> 3-Hydroxypimeloyl-[acp] methyl ester + NADP+ (R10120, EC 1.1.1.100). Catalysed by 3-oxoacyl-[acyl-carrier protein] reductase: Astex_1931, Astex_2142, Astex_2788.
Step 8: 3-Hydroxypimeloyl-[acp] methyl ester => Enoylpimeloyl-[acp] methyl ester. 3-Hydroxypimeloyl-[acp] methyl ester <=> Enoylpimeloyl-[acp] methyl ester + H2O (R10121, EC 4.2.1.59). Catalysed by 3-hydroxyacyl-[acyl-carrier-protein] dehydratase: Astex_2854.
Step 9: Enoylpimeloyl-[acp] methyl ester => Pimeloyl-[acyl-carrier protein] methyl ester. Enoylpimeloyl-[acp] methyl ester + NADPH + H+ <=> Pimeloyl-[acyl-carrier protein] methyl ester + NADP+ (R10122, EC 1.3.1.10). Catalysed by enoyl-[acyl-carrier protein] reductase I: Astex_0783.
Step 10: Pimeloyl-[acyl-carrier protein] methyl ester => Pimeloyl-[acyl-carrier protein]. Reaction R09725. No gene is listed for this step.

## Ubiquinone biosynthesis, prokaryotes, chorismate (+ polyprenyl-PP) => ubiquinol (module M00117, partly present)
Step 1: Chorismate <=> 4-Hydroxybenzoate. Reaction R01302. No gene is listed for this step.
Step 2: 4-Hydroxybenzoate + all-trans-Polyprenyl diphosphate => 4-Hydroxy-3-polyprenylbenzoate. all-trans-Polyprenyl diphosphate + 4-Hydroxybenzoate <=> 4-Hydroxy-3-polyprenylbenzoate + Diphosphate (R05000, EC 2.5.1.39). Catalysed by 4-hydroxybenzoate polyprenyltransferase: Astex_1587.
Step 3: 4-Hydroxy-3-polyprenylbenzoate => 2-Polyprenylphenol. 2-Polyprenylphenol + CO2 <=> 4-Hydroxy-3-polyprenylbenzoate (R04985, EC 4.1.1.98). Catalysed by 4-hydroxy-3-polyprenylbenzoate decarboxylase: Astex_3203; flavin prenyltransferase: Astex_1705.
Step 4: 2-Polyprenylphenol => 2-Polyprenyl-6-hydroxyphenol. Reaction R08768. No gene is listed for this step.
Step 5: 2-Polyprenyl-6-hydroxyphenol => 2-Polyprenyl-6-methoxyphenol. 2-Polyprenyl-6-hydroxyphenol + S-Adenosyl-L-methionine <=> 2-Polyprenyl-6-methoxyphenol + S-Adenosyl-L-homocysteine (R08769, EC 2.1.1.222). Catalysed by 2-polyprenyl-6-hydroxyphenyl methylase / 3-demethylubiquinone-9 3-methyltransferase: Astex_3245.
Step 6: 2-Polyprenyl-6-methoxyphenol => 2-Methoxy-6-all-trans-polyprenyl-1,4-benzoquinol. 2-Polyprenyl-6-methoxyphenol + Oxygen <=> 2-Methoxy-6-all-trans-polyprenyl-1,4-benzoquinol + H2O (R12658, EC 1.14.13.-). Catalysed by 2-octaprenyl-6-methoxyphenol hydroxylase: Astex_2313.
Step 7: 2-Methoxy-6-all-trans-polyprenyl-1,4-benzoquinol => 5-Methoxy-2-methyl-3-(all-trans-polyprenyl)benzene-1,4-diol. S-Adenosyl-L-methionine + 2-Methoxy-6-all-trans-polyprenyl-1,4-benzoquinol <=> S-Adenosyl-L-homocysteine + 5-Methoxy-2-methyl-3-(all-trans-polyprenyl)benzene-1,4-diol (R09737, EC 2.1.1.201). Catalysed by demethylmenaquinone methyltransferase / 2-methoxy-6-polyprenyl-1,4-benzoquinol methylase: Astex_0067.
Step 8: 5-Methoxy-2-methyl-3-(all-trans-polyprenyl)benzene-1,4-diol => 3-Demethylubiquinol. 5-Methoxy-2-methyl-3-(all-trans-polyprenyl)benzene-1,4-diol + Reduced acceptor + Oxygen <=> 3-Demethylubiquinol + Acceptor + H2O (R12067, EC 1.14.99.60). Catalysed by 3-demethoxyubiquinol 3-hydroxylase: Astex_0733, Astex_0978.
Step 9: 3-Demethylubiquinol => Ubiquinol. S-Adenosyl-L-methionine + 3-Demethylubiquinol <=> S-Adenosyl-L-homocysteine + Ubiquinol (R12657, EC 2.1.1.64). Catalysed by 2-polyprenyl-6-hydroxyphenyl methylase / 3-demethylubiquinone-9 3-methyltransferase: Astex_3245.

## Siroheme biosynthesis, glutamyl-tRNA => siroheme (module M00846, partly present)
Step 1: L-Glutamyl-tRNA(Glu) => (S)-4-Amino-5-oxopentanoate. Reaction R04109. No gene is listed for this step.
Step 2: (S)-4-Amino-5-oxopentanoate => 5-Aminolevulinate. Reaction R02272 (Astex_1792), as in step 3 of module M00121.
Step 3: 5-Aminolevulinate => Porphobilinogen. Reaction R00036 (Astex_2949), as in step 4 of module M00121.
Step 4: Porphobilinogen => Hydroxymethylbilane. Reaction R00084 (Astex_0745), as in step 5 of module M00121.
Step 5: Hydroxymethylbilane => Uroporphyrinogen III. Reaction R03165 (Astex_0744), as in step 6 of module M00121.
Step 6: Uroporphyrinogen III => Precorrin 2. 2 S-Adenosyl-L-methionine + Uroporphyrinogen III <=> 2 S-Adenosyl-L-homocysteine + Precorrin 2 (R03194, EC 2.1.1.107). Catalysed by uroporphyrin-III C-methyltransferase / precorrin-2 dehydrogenase / sirohydrochlorin ferrochelatase: Astex_2101.
Step 7: Precorrin 2 => Sirohydrochlorin. Precorrin 2 + NAD+ <=> Sirohydrochlorin + NADH + H+ (R03947, EC 1.3.1.76). Catalysed by uroporphyrin-III C-methyltransferase / precorrin-2 dehydrogenase / sirohydrochlorin ferrochelatase: Astex_2101.
Step 8: Sirohydrochlorin => Siroheme. Siroheme + 2 H+ <=> Fe2+ + Sirohydrochlorin (R02864, EC 4.99.1.4). Catalysed by uroporphyrin-III C-methyltransferase / precorrin-2 dehydrogenase / sirohydrochlorin ferrochelatase: Astex_2101.

## De novo pyrimidine biosynthesis, glutamine (+ PRPP) => UMP (module M00051, partly present)
Step 1: L-Glutamine => Carbamoyl phosphate. 2 ATP + L-Glutamine + HCO3- + H2O <=> 2 ADP + Orthophosphate + L-Glutamate + Carbamoyl phosphate (R00575, EC 6.3.5.5). Catalysed by carbamoyl-phosphate synthase large subunit: Astex_1921; carbamoyl-phosphate synthase small subunit: Astex_1920.
Step 2: Carbamoyl phosphate => N-Carbamoyl-L-aspartate. Carbamoyl phosphate + L-Aspartate <=> Orthophosphate + N-Carbamoyl-L-aspartate (R01397, EC 2.1.3.2). Catalysed by aspartate carbamoyltransferase catalytic subunit: Astex_3189.
Step 3: N-Carbamoyl-L-aspartate => (S)-Dihydroorotate. (S)-Dihydroorotate + H2O <=> N-Carbamoyl-L-aspartate (R01993, EC 3.5.2.3). Catalysed by dihydroorotase: Astex_1132, Astex_3191.
Step 4: (S)-Dihydroorotate => Orotate. (S)-Dihydroorotate + Quinone <=> Orotate + Hydroquinone (R01868, EC 1.3.5.2). Catalysed by dihydroorotate dehydrogenase: Astex_0847.
Step 5: Orotate + 5-Phospho-alpha-D-ribose 1-diphosphate => Orotidine 5'-phosphate. Orotidine 5'-phosphate + Diphosphate <=> Orotate + 5-Phospho-alpha-D-ribose 1-diphosphate (R01870, EC 2.4.2.10). Catalysed by orotate phosphoribosyltransferase: Astex_2965.
Step 6: Orotidine 5'-phosphate => UMP. Orotidine 5'-phosphate <=> UMP + CO2 (R00965, EC 4.1.1.23). Catalysed by orotidine-5'-phosphate decarboxylase: Astex_0013.

## Thiamine biosynthesis, prokaryotes, AIR (+ DXP/glycine) => TMP/TPP (module M00895, partly present)
Step 1: Sulfur-carrier protein => Adenylyl-[sulfur-carrier protein]. Reaction R07459. No gene is listed for this step.
Step 2: Adenylyl-[sulfur-carrier protein] => Thiocarboxy-[sulfur-carrier protein]. Reaction R07461. No gene is listed for this step.
Step 3: New starting compound: Glycine => Iminoglycine. Glycine + Oxygen <=> Iminoglycine + Hydrogen peroxide (R07463, EC 1.4.3.19). Catalysed by glycine oxidase: Astex_1534.
Step 4: 1-Deoxy-D-xylulose 5-phosphate + Iminoglycine + Thiocarboxy-[sulfur-carrier protein] => 2-[(2R,5Z)-2-Carboxy-4-methylthiazol-5(2H)-ylidene]ethyl phosphate. 1-Deoxy-D-xylulose 5-phosphate + Iminoglycine + Thiocarboxy-[sulfur-carrier protein] <=> 2-[(2R,5Z)-2-Carboxy-4-methylthiazol-5(2H)-ylidene]ethyl phosphate + Sulfur-carrier protein + 2 H2O (R10247, EC 2.8.1.10). Catalysed by thiazole synthase: Astex_3000.
Step 5: 2-[(2R,5Z)-2-Carboxy-4-methylthiazol-5(2H)-ylidene]ethyl phosphate => 2-(2-Carboxy-4-methylthiazol-5-yl)ethyl phosphate. Reaction R09977. No gene is listed for this step.
Step 6: New starting compound: Aminoimidazole ribotide => 4-Amino-2-methyl-5-(phosphooxymethyl)pyrimidine. Aminoimidazole ribotide + S-Adenosyl-L-methionine <=> 4-Amino-2-methyl-5-(phosphooxymethyl)pyrimidine + 5'-Deoxyadenosine + L-Methionine + Formate + CO (R03472, EC 4.1.99.17). Catalysed by phosphomethylpyrimidine synthase: Astex_1007.
Step 7: 4-Amino-2-methyl-5-(phosphooxymethyl)pyrimidine => 4-Amino-5-hydroxymethyl-2-methylpyrimidine diphosphate. ATP + 4-Amino-2-methyl-5-(phosphooxymethyl)pyrimidine <=> ADP + 4-Amino-5-hydroxymethyl-2-methylpyrimidine diphosphate (R04509, EC 2.7.4.7). Catalysed by hydroxymethylpyrimidine/phosphomethylpyrimidine kinase: Astex_1775.
Step 8: 4-Amino-5-hydroxymethyl-2-methylpyrimidine diphosphate + 2-(2-Carboxy-4-methylthiazol-5-yl)ethyl phosphate => Thiamin monophosphate. 4-Amino-5-hydroxymethyl-2-methylpyrimidine diphosphate + 2-(2-Carboxy-4-methylthiazol-5-yl)ethyl phosphate <=> Thiamin monophosphate + Diphosphate + CO2 (R10712, EC 2.5.1.3). Catalysed by thiamine-phosphate pyrophosphorylase: Astex_0131, Astex_1713.
Step 9: Thiamin monophosphate => Thiamin diphosphate. ATP + Thiamin monophosphate <=> ADP + Thiamin diphosphate (R00617, EC 2.7.4.16). Catalysed by thiamine-monophosphate kinase: Astex_2936.

## Pyridoxal phosphate biosynthesis, erythrose-4P => pyridoxal-P (module M00124, partly present)
Step 1: D-Erythrose 4-phosphate <=> 4-Phospho-D-erythronate. Reaction R01825. No gene is listed for this step.
Step 2: 4-Phospho-D-erythronate <=> 2-Oxo-3-hydroxy-4-phosphobutanoate. Reaction R04210. No gene is listed for this step.
Step 3: 2-Oxo-3-hydroxy-4-phosphobutanoate <=> O-Phospho-4-hydroxy-L-threonine. O-Phospho-4-hydroxy-L-threonine + 2-Oxoglutarate <=> 2-Oxo-3-hydroxy-4-phosphobutanoate + L-Glutamate (R05085, EC 2.6.1.52). Catalysed by phosphoserine aminotransferase: Astex_1773.
Step 4: O-Phospho-4-hydroxy-L-threonine => 2-Amino-3-oxo-4-phosphonooxybutyrate. O-Phospho-4-hydroxy-L-threonine + NAD+ <=> 2-Amino-3-oxo-4-phosphonooxybutyrate + NADH + H+ (R05681, EC 1.1.1.262). Catalysed by 4-hydroxythreonine-4-phosphate dehydrogenase: Astex_3032.
Step 5: 2-Amino-3-oxo-4-phosphonooxybutyrate => 3-Amino-2-oxopropyl phosphate. 2-Amino-3-oxo-4-phosphonooxybutyrate <=> 3-Amino-2-oxopropyl phosphate + CO2 (R07406, EC 1.1.1.262). Catalysed by 4-hydroxythreonine-4-phosphate dehydrogenase: Astex_3032.
Step 6: 3-Amino-2-oxopropyl phosphate => Pyridoxine phosphate. 3-Amino-2-oxopropyl phosphate + 1-Deoxy-D-xylulose 5-phosphate <=> Pyridoxine phosphate + Orthophosphate + 2 H2O (R05838, EC 2.6.99.2). Catalysed by pyridoxine 5-phosphate synthase: Astex_2964.
Step 7: Pyridoxine phosphate => Pyridoxal phosphate. Pyridoxine phosphate + Oxygen <=> Hydrogen peroxide + Pyridoxal phosphate (R00278, EC 1.4.3.5). Catalysed by pyridoxamine 5'-phosphate oxidase: Astex_3483.

## Ascorbate biosynthesis, animals, glucose-1P => ascorbate (module M00129, partly present)
Step 1: D-Glucose 1-phosphate => UDP-glucose. UTP + D-Glucose 1-phosphate <=> Diphosphate + UDP-glucose (R00289, EC 2.7.7.9). Catalysed by UTP--glucose-1-phosphate uridylyltransferase: Astex_2311.
Step 2: UDP-glucose => UDP-glucuronate. UDP-glucose + H2O + 2 NAD+ <=> UDP-glucuronate + 2 NADH + 2 H+ (R00286, EC 1.1.1.22). Catalysed by UDPglucose 6-dehydrogenase: Astex_2223.
Step 3: UDP-glucuronate => beta-D-Glucuronoside. Reaction R01383. No gene is listed for this step.
Step 4: beta-D-Glucuronoside => D-Glucuronate. H2O + beta-D-Glucuronoside <=> D-Glucuronate + Alcohol (R01478, EC 3.2.1.31). Catalysed by beta-glucuronidase: Astex_2594.
Step 5: D-Glucuronate => L-Gulonate. Reaction R01481. No gene is listed for this step.
Step 6: L-Gulonate => L-Gulono-1,4-lactone. L-Gulono-1,4-lactone + H2O <=> L-Gulonate (R02933, EC 3.1.1.17). Catalysed by gluconolactonase: Astex_1928.
Step 7: L-Gulono-1,4-lactone => Ascorbate. Reaction R03184 then R00647 or R10053. No gene is listed for this step.

## C1-unit interconversion, prokaryotes (module M00140, partly present)
Step 1: Tetrahydrofolate => 5,10-Methylenetetrahydrofolate. 5,10-Methylenetetrahydrofolate + Glycine + H2O <=> Tetrahydrofolate + L-Serine (R00945, EC 2.1.2.1). Catalysed by glycine hydroxymethyltransferase: Astex_2943.
Step 2: 5,10-Methylenetetrahydrofolate <=> 5,10-Methenyltetrahydrofolate. 5,10-Methylenetetrahydrofolate + NADP+ <=> 5,10-Methenyltetrahydrofolate + NADPH (R01220, EC 1.5.1.5). Catalysed by methylenetetrahydrofolate dehydrogenase (NADP+) / methenyltetrahydrofolate cyclohydrolase: Astex_1520.
Step 3: 5,10-Methenyltetrahydrofolate <=> 10-Formyltetrahydrofolate. 5,10-Methenyltetrahydrofolate + H2O <=> 10-Formyltetrahydrofolate + H+ (R01655, EC 3.5.4.9). Catalysed by methylenetetrahydrofolate dehydrogenase (NADP+) / methenyltetrahydrofolate cyclohydrolase: Astex_1520.
Step 4: 10-Formyltetrahydrofolate => Tetrahydrofolate. Reaction R00943. No gene is listed for this step.

## Further reactions
  Hydrogenobyrinate a,c diamide => Cob(II)yrinate a,c diamide. Hydrogenobyrinate a,c diamide + Cobalt ion + ATP + H2O <=> Cob(II)yrinate a,c diamide + Orthophosphate + ADP + H+ (R05227, EC 6.6.1.2). Catalysed by cobaltochelatase CobS: Astex_1084; cobaltochelatase CobT: Astex_1085.
  Demethylmenaquinol => Menaquinol. Demethylmenaquinol + S-Adenosyl-L-methionine <=> Menaquinol + S-Adenosyl-L-homocysteine (R09736, EC 2.1.1.163). Catalysed by demethylmenaquinone methyltransferase / 2-methoxy-6-polyprenyl-1,4-benzoquinol methylase: Astex_0067.
  Cob(II)yrinate a,c diamide => Adenosyl cobyrinate a,c diamide. 2 ATP + 2 Cob(II)yrinate a,c diamide + [Reduced NADPH---hemoprotein reductase] <=> 2 Triphosphate + 2 Adenosyl cobyrinate a,c diamide + [Oxidized NADPH---hemoprotein reductase] (R12184, EC 2.5.1.17). Catalysed by cob(I)alamin adenosyltransferase: Astex_0495.
  Coproporphyrin III => Fe-coproporphyrin III. Fe-coproporphyrin III + 2 H+ <=> Coproporphyrin III + Fe2+ (R11329, EC 4.99.1.9). Catalysed by protoporphyrin/coproporphyrin ferrochelatase: Astex_0145.
  Glycine => 5-Aminolevulinate. Succinyl-CoA + Glycine <=> 5-Aminolevulinate + CoA + CO2 (R00830, EC 2.3.1.37). Catalysed by 5-aminolevulinate synthase: Astex_2947.
  Thiamin monophosphate => Thiamine. Thiamin monophosphate + H2O <=> Thiamine + Orthophosphate (R02135, EC 3.1.3.1). Catalysed by alkaline phosphatase: Astex_0376, Astex_3526.
  Dethiobiotin => Biotin. Dethiobiotin + Sulfur donor + 2 S-Adenosyl-L-methionine + 2 e- + 2 H+ <=> Biotin + 2 L-Methionine + 2 5'-Deoxyadenosine (R01078, EC 2.8.1.6). Catalysed by biotin synthase: Astex_2252.
  Chorismate => 4-Amino-4-deoxychorismate. Chorismate + L-Glutamine <=> 4-Amino-4-deoxychorismate + L-Glutamate (R01716, EC 2.6.1.85). Catalysed by para-aminobenzoate synthetase component I: Astex_0431.
  Phylloquinone => Phylloquinol. Phylloquinone + NADH + H+ <=> Phylloquinol + NAD+ (R03816, EC 1.6.5.2). Catalysed by NAD(P)H dehydrogenase (quinone): Astex_2068; NAD(P)H dehydrogenase (quinone): Astex_1073.
  Heme => Heme O. Heme + H2O + trans,trans-Farnesyl diphosphate <=> Heme O + Diphosphate (R07411, EC 2.5.1.141). Catalysed by heme o synthase: Astex_2617.
  Heme O => Heme A. Heme O + H2O + 2 Acceptor <=> Heme A + 2 Reduced acceptor (R07412, EC 1.17.99.9). Catalysed by heme a synthase: Astex_2832.
  GTP => 7,8-Dihydroneopterin 3'-triphosphate. GTP + H2O <=> 7,8-Dihydroneopterin 3'-triphosphate + Formate (R00424, EC 3.5.4.16). Catalysed by GTP cyclohydrolase IA: Astex_1764.
  7,8-Dihydroneopterin 3'-triphosphate => 6-Pyruvoyltetrahydropterin. 7,8-Dihydroneopterin 3'-triphosphate <=> 6-Pyruvoyltetrahydropterin + Triphosphate (R04286, EC 4.2.3.12). Catalysed by 6-pyruvoyltetrahydropterin/6-carboxytetrahydropterin synthase: Astex_0677.
  4-Methyl-5-(2-phosphooxyethyl)thiazole + 4-Amino-5-hydroxymethyl-2-methylpyrimidine diphosphate => Thiamin monophosphate. 4-Amino-5-hydroxymethyl-2-methylpyrimidine diphosphate + 4-Methyl-5-(2-phosphooxyethyl)thiazole <=> Diphosphate + Thiamin monophosphate (R03223, EC 2.5.1.3). Catalysed by thiamine-phosphate pyrophosphorylase: Astex_0131, Astex_1713.
  Menaquinone => Menaquinol. Menaquinone + H+ + NADH <=> Menaquinol + NAD+ (R02964, EC 1.6.5.2). Catalysed by NAD(P)H dehydrogenase (quinone): Astex_2068; NAD(P)H dehydrogenase (quinone): Astex_1073.
  NAD+ => NADP+. ATP + NAD+ <=> ADP + NADP+ (R00104, EC 2.7.1.23). Catalysed by NAD+ kinase: Astex_1577.
  Dihydrofolate <=> Folate. Dihydrofolate + NAD+ <=> Folate + NADH + H+ (R02235, EC 1.5.1.3). Catalysed by dihydrofolate reductase: Astex_1733.
  Folate => Tetrahydrofolate. Tetrahydrofolate + 2 NAD+ <=> Folate + 2 NADH + 2 H+ (R00937, EC 1.5.1.3). Catalysed by dihydrofolate reductase: Astex_1733.
  Tetrahydrofolate <=> THF-L-glutamate. ATP + Tetrahydrofolate + L-Glutamate <=> ADP + Orthophosphate + THF-L-glutamate (R00942, EC 6.3.2.17). Catalysed by dihydrofolate synthase / folylpolyglutamate synthase: Astex_2356.
  Folate => Tetrahydrofolate. Tetrahydrofolate + 2 NADP+ <=> Folate + 2 NADPH + 2 H+ (R00940, EC 1.5.1.3). Catalysed by dihydrofolate reductase: Astex_1733.
  Dihydrofolate <=> Folate. Dihydrofolate + NADP+ <=> Folate + NADPH + H+ (R02236, EC 1.5.1.3). Catalysed by dihydrofolate reductase: Astex_1733.
  UDP-glucuronate <=> UDP-D-galacturonate (R01385, EC 5.1.3.6). Catalysed by UDP-glucuronate 4-epimerase: Astex_1266.
  4-Amino-5-hydroxymethyl-2-methylpyrimidine => 4-Amino-2-methyl-5-(phosphooxymethyl)pyrimidine. ATP + 4-Amino-5-hydroxymethyl-2-methylpyrimidine <=> ADP + 4-Amino-2-methyl-5-(phosphooxymethyl)pyrimidine (R03471, EC 2.7.1.49). Catalysed by hydroxymethylpyrimidine/phosphomethylpyrimidine kinase: Astex_1775.
  Enzyme N6-(dihydrolipoyl)lysine <=> Enzyme N6-(lipoyl)lysine. Enzyme N6-(dihydrolipoyl)lysine + NAD+ <=> Enzyme N6-(lipoyl)lysine + NADH + H+ (R07618, EC 1.8.1.4). Catalysed by dihydrolipoyl dehydrogenase: Astex_0242, Astex_2918.
  L-Methionine => S-Adenosyl-L-methionine. Orthophosphate + Diphosphate + S-Adenosyl-L-methionine <=> ATP + L-Methionine + H2O (R00177, EC 2.5.1.6). Catalysed by S-adenosylmethionine synthetase: Astex_0172.
  Cob(I)alamin => Cobamide coenzyme. ATP + Cob(I)alamin <=> Triphosphate + Cobamide coenzyme (R01492, EC 2.5.1.17). Catalysed by cob(I)alamin adenosyltransferase: Astex_0495.
  3-(4-Hydroxyphenyl)pyruvate => Homogentisate. 3-(4-Hydroxyphenyl)pyruvate + Oxygen <=> Homogentisate + CO2 (R02521, EC 1.13.11.27). Catalysed by 4-hydroxyphenylpyruvate dioxygenase: Astex_2059, Astex_3295.
  L-Cysteine => [Enzyme]-S-sulfanylcysteine. [Enzyme]-cysteine + L-Cysteine <=> [Enzyme]-S-sulfanylcysteine + L-Alanine (R07460, EC 2.8.1.7). Catalysed by cysteine desulfurase: Astex_2760, Astex_3809.
  7,8-Dihydrobiopterin => Tetrahydrobiopterin. Tetrahydrobiopterin + NADP+ <=> 7,8-Dihydrobiopterin + NADPH + H+ (R11765, EC 1.5.1.3). Catalysed by dihydrofolate reductase: Astex_1733.
  THF-polyglutamate <=> THF-polyglutamate. ATP + THF-polyglutamate(n) + L-Glutamate <=> ADP + Orthophosphate + THF-polyglutamate(n+1) (R04241, EC 6.3.2.17). Catalysed by dihydrofolate synthase / folylpolyglutamate synthase: Astex_2356.

## Modules complete in this genome
  Tetrahydrofolate biosynthesis, GTP => THF (M00126)
  Adenine ribonucleotide biosynthesis, IMP => ADP,ATP (M00049)
  Pyrimidine ribonucleotide biosynthesis, UMP => UDP/UTP,CDP/CTP (M00052)
  NAD biosynthesis, aspartate => quinolinate => NAD (M00115)
  Glutathione biosynthesis, glutamate => glutathione (M00118)
  Pantothenate biosynthesis, valine/L-aspartate => pantothenate (M00119)
  Coenzyme A biosynthesis, pantothenate => CoA (M00120)
  Lipoic acid biosynthesis, plants and bacteria, octanoyl-ACP => dihydrolipoyl-E2/H (M00881)
  Molybdenum cofactor biosynthesis, GTP => molybdenum cofactor (M00880)
